ER (cumbof/muODE): S-methyl-5-thio-alpha-D-ribose 1-phosphate degradation III
Organism: an organism or community that the file does not name
3 reactions and 5 genes.

1. O-acetyl-L-homoserine:methanethiol 3-amino-3-carboxypropyltransferase (rxn00453_c0), EC 2.5.1.49
   MTTL + O-Acetyl-L-homoserine => H+ + L-Methionine + Acetate  (cytosol)
   Genes: CP001107_1_1254 or CP001107_1_766 or CP001107_1_778
   KEGG R00651; MetaNetX MNXR95634

2. O-acetyl-L-homoserine:hydrogen sulfide S-(3-amino-3-carboxypropyl)transferase (rxn00952_c0), EC 2.5.1.49
   O-Acetyl-L-homoserine + H2S => Acetate + Homocysteine  (cytosol)
   Genes: CP001107_1_1254 or CP001107_1_766 or CP001107_1_778
   KEGG R01287; MetaNetX MNXR95631

3. O3-acetyl-L-serine:thiosulfate 2-amino-2-carboxyethyltransferase (reducing, L-cysteine-forming) (rxn05733_c0), EC 2.5.1.49
   O-Acetyl-L-serine + H2S2O3 + trdrd => H+ + Acetate + L-Cysteine + Sulfite + trdox  (cytosol)
   Genes: CP001107_1_1254 or CP001107_1_2192 or CP001107_1_280 or CP001107_1_766 or CP001107_1_778
   KEGG R04859; MetaNetX MNXR95636